Ubiquinone and other terpenoid-quinone biosynthesis in Latilactobacillus curvatus
Subsystem of Latilactobacillus_curvatus_ELA214059_testmultiplegenomes (TheMEMOLab/SalmonMicrobialGenomeAtlas_SMGA), a genome-scale metabolic model of Latilactobacillus curvatus. It holds 15 reactions.

- 4-hydroxybenzoate + all-trans-Octaprenyl diphosphate → 3-Octaprenyl-4-hydroxybenzoate + Diphosphate in the cytosol. Hydroxybenzoate octaprenyltransferase (EC 2.5.1.39), no gene assigned.
- 3-Octaprenyl-4-hydroxybenzoate + H+ → 2-Octaprenylphenol + CO2 in the cytosol. Octaprenyl-hydroxybenzoate decarboxylase (EC 4.1.1.98), no gene assigned.
- 2-Octaprenylphenol + 2 ATP + 3 H2O + NAD+ → 2-Octaprenyl-6-hydroxyphenol + 2 ADP + 3 H+ + NADH + 2 phosphate in the cytosol. 2-Octaprenylphenol hydroxylase (anaerobic), no gene assigned.
- 2-Octaprenyl-6-hydroxyphenol + S-Adenosyl-L-methionine → 2-Octaprenyl-6-methoxyphenol + S-Adenosyl-L-homocysteine + H+ in the cytosol. 2-octaprenyl-6-hydroxyphenol methylase (EC 2.1.1.222), no gene assigned.
- 2-Octaprenyl-6-methoxyphenol + 2 ATP + 3 H2O + NAD+ → 2-Octaprenyl-6-methoxy-1,4-benzoquinol + 2 ADP + 3 H+ + NADH + 2 phosphate in the cytosol. 2-octaprenyl-6-methoxyphenol hydroxylase (anaerobic), no gene assigned.
- 2-Octaprenyl-6-methoxy-1,4-benzoquinol + S-Adenosyl-L-methionine → 2-Octaprenyl-3-methyl-6-methoxy- 1,4-benzoquinol + S-Adenosyl-L-homocysteine + H+ in the cytosol. 2-Octaprenyl-6-methoxy-benzoquinol methylase (EC 2.1.1.201), no gene assigned.
- 2-Octaprenyl-3-methyl-6-methoxy- 1,4-benzoquinol + 2 ATP + 3 H2O + NAD+ → 2-Octaprenyl-3-methyl-5-hydroxy-6-methoxy-1,4-benzoquinol + 2 ADP + 3 H+ + NADH + 2 phosphate in the cytosol. 2-Octaprenyl-3-methyl-6-methoxy-1,4-benzoquinol hydroxylase (anaerobic), no gene assigned.
- 2-Octaprenyl-3-methyl-5-hydroxy-6-methoxy-1,4-benzoquinol + S-Adenosyl-L-methionine → S-Adenosyl-L-homocysteine + H+ + Ubiquinol-8 in the cytosol. 3-Dimethylubiquinonol 3-methyltransferase (EC 2.1.1.64), no gene assigned.
- chorismate ⇌ Isochorismate in the cytosol. isochorismate synthase (EC 5.4.4.2), no gene assigned.
- 2-Oxoglutarate + H+ + Isochorismate ⇌ 2-Succinyl-6-hydroxy-2,4-cyclohexadiene-1-carboxylate + CO2 + Pyruvate in the cytosol. 2 succinyl 6 hydroxy 2 4 cyclohexadiene 1 carboxylate synthase, no gene assigned.
- 2-Succinyl-6-hydroxy-2,4-cyclohexadiene-1-carboxylate → H2O + o-Succinylbenzoate in the cytosol. O-succinylbenzoate-CoA synthase (EC 4.2.1.113), no gene assigned.
- ATP + CoA + o-Succinylbenzoate → AMP + Diphosphate + O-Succinylbenzoyl-CoA in the cytosol. o-succinylbenzoate-CoA ligase (EC 6.2.1.26), no gene assigned.
- O-Succinylbenzoyl-CoA → CoA + 1,4-Dihydroxy-2-naphthoate in the cytosol. naphthoate synthase (EC 4.1.3.36), no gene assigned.
- 1,4-Dihydroxy-2-naphthoate + H+ + all-trans-Octaprenyl diphosphate → 2-Demethylmenaquinol 8 + CO2 + Diphosphate in the cytosol. 1,4-dihydroxy-2-naphthoate octaprenyltransferase (EC 2.5.1.74), no gene assigned.
- 2-Demethylmenaquinol 8 + S-Adenosyl-L-methionine → S-Adenosyl-L-homocysteine + H+ + Menaquinol 8 in the cytosol. S-adenosylmethione:2-demthylmenaquinole methyltransferase (menaquinone 8) (EC 2.1.1.163), no gene assigned.